Organism: Campylobacter jejuni subsp. jejuni ICDCCJ07004
Category: Metabolite Pathway / Metabolic
Propagated by homology from SMP0000785

Description
Biotin (vitamin H or vitamin B7) is the essential cofactor of biotin-dependent carboxylases, such as pyruvate carboxylase and acetyl-CoA carboxylase. In E. coli and many organisms, pimelate thioester is derived from malonyl-ACP. The pathway starts with a malonyl-[acp] interacting with S-adenosylmethionine through a biotin synthesis protein BioC resulting in an S-adenosylhomocysteine and a malonyl-[acp] methyl ester. The latter compound is then involved in the synthesis of a 3-ketoglutaryl-[acp] methyl ester through a 3-oxoacyl-[acyl-carrier-protein] synthase. The compound 3-ketoglutaryl-[acp] methyl ester is reduced by a NADPH-mediated 3-oxoacyl-[acyl-carrier-protein] reductase resulting in a 3R-hydroxyglutaryl-[acp] methyl ester. It is then dehydrated through a (3R)-hydroxymyristoyl-[acp] dehydratase producing an enoylglutaryl-[acp] methyl ester. enoylglutaryl-[acp] methyl ester is then reduced through an NADPH mediated enoyl-acp-reductase [NADH] resulting in a glutaryl-[acp] methyl ester. Continuing, glutaryl-[acp] methyl ester interacts with a malonyl-[acp] through a 3-oxoacyl-[acp] synthase 2 resulting in a 3-ketopimeloyl [acp] methyl ester then is further reduced through an NADPH 3-oxoacyl [acp] reductase producing a 3-hydroxypimeloyl-[acp] methyl ester and then dehydrated by (3R)-hydroxymyristoyl-[acp] dehydratase to produce an enoylpimeloyl-[acp] methyl ester. The product is then reduced by an NADPH-dependent enoyl-[acp]reductase resulting in a pimeloyl-[acp] methyl ester. Reacting with water through a carboxylesterase, pimeloyl-[acp] methyl ester is converted into a pimeloyl-[acp] and a methanol. The pimeloyl-acp reacts with L-alanine through an 8-amino-7-oxononanoate synthase resulting in 8-amino-7-oxononanoate which in turn reacts with S-adenosylmethionine through a 7,8-diaminonanoate transaminase resulting in an S-adenosyl-4-methylthio-2-oxobutanoate and 7,8-diaminononanoate. The latter compound is then dephosphorylated through a dethiobiotin synthetase resulting in a dethiobiotin. This compound interacts with a sulfurated[sulfur carrier), a hydrogen ion, and an S-adenosylmethionine through a biotin synthase to produce biotin and releasing L-methionine and a 5-deoxyadenosine. Finally, biotin is then metabolized by a bifunctional protein resulting in pyrophosphate and biotinyl-5-AMP which in turn reacts with the same protein (bifunctional protein birA resulting in a biotin carboxyl carrying protein. This product then enters fatty acid biosynthesis.

Pathway: Biotin Metabolism (SMP0643969)